Transport in Fusobacterium nucleatum subsp. nucleatum ATCC 23726
Subsystem of 525283.9 (emmamglass/PATHGENN), a genome-scale metabolic model of Fusobacterium nucleatum subsp. nucleatum ATCC 23726. It holds 34 reactions.
The model file names no subsystems; reactions are grouped by the subsystem or pathway that their identifiers have in BiGG, VMH, KEGG or MetaCyc, so a group may be only a fragment of its pathway.

- L-Valine [extracellular] => L-Valine [cytosol]. Trans-Rxnbwi-115362.Ce.Maizeexp.Val_Val, no gene assigned.
- L-Arginine [extracellular] => L-Arginine [cytosol]. L-arginine transport via diffusion (extracellular to periplasm), no gene assigned.
- K+ [extracellular] => K+ [cytosol]. Potassium uptake (EC 1.A.1.-.-), no gene assigned.
- Riboflavin [extracellular] => Riboflavin [cytosol]. Riboflavin permease, no gene assigned.
- Folate [extracellular] => Folate [cytosol]. Folate Transport (Plasma Membrane), no gene assigned.
- L-Isoleucine [extracellular] => L-Isoleucine [cytosol]. L-isoleucine transport via diffusion (extracellular to periplasm), no gene assigned.
- Mn2+ [extracellular] => Mn2+ [cytosol]. manganese transport in via permease (no H+), no gene assigned.
- BIOT [extracellular] => BIOT [cytosol]. TRANS-RXN0-240.cp, no gene assigned.
- L-Cysteine [extracellular] => L-Cysteine [cytosol]. L-cysteine transport via diffusion (extracellular to periplasm), no gene assigned.
- Mg [extracellular] => Mg [cytosol]. magnesium transport in/out via permease (no H+) (EC 1.A.35.-.-), no gene assigned.
- PAN [extracellular] => PAN [cytosol]. Pantothenate transport via diffusion (extracellular to periplasm), no gene assigned.
- Co2+ [extracellular] => Co2+ [cytosol]. cobalt (Co+2) transport via diffusion (extracellular to periplasm), no gene assigned.
- L-Tyrosine [extracellular] => L-Tyrosine [cytosol]. L-tyrosine transport via diffusion (extracellular to periplasm), no gene assigned.
- Phosphate [extracellular] => Phosphate [cytosol]. phosphate transport via diffusion (extracellular to periplasm), no gene assigned.
- L-Lysine [extracellular] => L-Lysine [cytosol]. L-lysine transport via diffusion (extracellular to periplasm), no gene assigned.
- Cl- [extracellular] => Cl- [cytosol]. chloride (Cl-1) transport via diffusion (extracellular to periplasm), no gene assigned.
- L-Leucine [extracellular] => L-Leucine [cytosol]. L-leucine transport via diffusion (extracellular to periplasm), no gene assigned.
- L-Methionine [extracellular] => L-Methionine [cytosol]. Trans-Rxnbwi-115362.Ce.Maizeexp.Met_Met, no gene assigned.
- L-Tryptophan [extracellular] => L-Tryptophan [cytosol]. tryptophan uptake, no gene assigned.
- Pyridoxol [extracellular] => Pyridoxol [cytosol]. Vitamin B6 Transport (Plasma Membrane), no gene assigned.
- Nicotinamide [extracellular] => Nicotinamide [cytosol]. Nicotinamide Transport, no gene assigned.
- L-Leucine [extracellular] + Na+ [extracellular] => L-Leucine [cytosol] + Na+ [cytosol]. L-Leucine Transport In Via Sodium Symport, no gene assigned.
- L-Histidine [extracellular] => L-Histidine [cytosol]. L-histidine transport via diffusion (extracellular to periplasm), no gene assigned.
- Ca2+ [extracellular] => Ca2+ [cytosol]. calcium (Ca+2) transport via diffusion (extracellular to periplasm), no gene assigned.
- L-Proline [extracellular] => L-Proline [cytosol]. L-proline transport via diffusion (extracellular to periplasm), no gene assigned.
- L-Serine [extracellular] + Na+ [extracellular] => L-Serine [cytosol] + Na+ [cytosol]. L-serine via sodium symport (periplasm), no gene assigned.
- L-Glutamine [extracellular] => L-Glutamine [cytosol]. L-glutamine transport via diffusion (extracellular to periplasm), no gene assigned.
- L-Threonine [extracellular] => L-Threonine [cytosol]. L-threonine transport via diffusion (extracellular to periplasm), no gene assigned.
- L-Asparagine [extracellular] => L-Asparagine [cytosol]. Trans-Rxnbwi-115362.Ce.Maizeexp.Asn_Asn, no gene assigned.
- D-Glucose [extracellular] => D-Glucose [cytosol]. glucose transport via diffusion (extracellular to periplasm), no gene assigned.
- L-Glutamate [extracellular] + L-Aspartate [extracellular] => L-Glutamate [cytosol] + L-Aspartate [cytosol]. aspartate-glutamate peroxisomal shuttle, no gene assigned.
- Glycine [extracellular] => Glycine [cytosol]. Trans-Rxnbwi-115362.Ce.Maizeexp.Gly_Gly, no gene assigned.
- L-Alanine [extracellular] + Na+ [extracellular] => L-Alanine [cytosol] + Na+ [cytosol]. Alanine-Sodium Symporter, no gene assigned.
- L-Phenylalanine [extracellular] => L-Phenylalanine [cytosol]. L-phenylalanine transport via diffusion (extracellular to periplasm), no gene assigned.